Biosynthesis of ansamycins in Neisseria meningitidis
Subsystem of 487.517 (emmamglass/Bacterial_Pathogens_GENRE_Database), a genome-scale metabolic model of Neisseria meningitidis. It holds 4 reactions and 3 genes.
The model file names no subsystems; reactions are grouped by the subsystem or pathway that their identifiers have in BiGG, VMH, KEGG or MetaCyc, so a group may be only a fragment of its pathway.
Gene identifiers with a prefix, such as nmx:NMA510612_1862, appear to be sequence matches in KEGG and can belong to other species.

1. 1-deoxy-1-imino-D-erythrose 4-phosphate synthase, EC 2.2.1.1
   ribose-5-phosphate + Aminofructose 6-phosphate ⇌ Iminoerythrose 4-phosphate + Sedoheptulose7-phosphate  (cytosol)
   Genes: nmx:NMA510612_1862

2. rxn04448, EC 4.2.1.144
   AminoDHS → AHBA + H2O + H+  (cytosol)
   Genes: ccz:CCALI_00632

3. rxn04439
   UDP-kanosamine → UDP-3-ketoglucose  (cytosol)
   Genes: ccz:CCALI_00632

4. R09854
   Isobutyryl-CoA + N-desmethyl-4,5-desepoxy-maytansinol ⇌ N-demethyl--4,5-desepoxy-ansamitocin P-3 + CoA  (cytosol)
   Genes: apre:CNX65_16235

Genes: nmx:NMA510612_1862, ccz:CCALI_00632, apre:CNX65_16235